Galactose metabolism - Streptococcus equi subsp. equi 4047
KEGG pathway seu00052
Organism: Streptococcus equi subsp. equi 4047 (Prokaryotes > Bacteria > Bacilli > Streptococcus)
Projected from a reference pathway through KEGG orthologs, so not all of it need apply to this organism.
Class: Metabolism > Carbohydrate metabolism

Galactose degradation, Leloir pathway, galactose => alpha-D-glucose-1P (module M00632, complete in this genome):
1. D-Galactose <=> alpha-D-Galactose (R10619, EC 5.1.3.3). Catalysed by aldose 1-epimerase: SEQ_1965.
2. alpha-D-Galactose => alpha-D-Galactose 1-phosphate. ATP + alpha-D-Galactose <=> ADP + alpha-D-Galactose 1-phosphate (R01092, EC 2.7.1.6). Catalysed by galactokinase: SEQ_1962.
3. alpha-D-Galactose 1-phosphate + UDP-glucose <=> UDP-alpha-D-galactose + D-Glucose 1-phosphate. UDP-glucose + alpha-D-Galactose 1-phosphate <=> D-Glucose 1-phosphate + UDP-alpha-D-galactose (R00955, EC 2.7.7.12). Catalysed by UDPglucose--hexose-1-phosphate uridylyltransferase: SEQ_1963.
4. UDP-alpha-D-galactose <=> UDP-glucose. UDP-glucose <=> UDP-alpha-D-galactose (R00291, EC 5.1.3.2). Catalysed by UDP-glucose 4-epimerase: SEQ_0975, SEQ_1964.

Further reactions:
* D-Tagatose 6-phosphate <=> D-Tagatose 1,6-bisphosphate. D-Tagatose 6-phosphate + ATP <=> D-Tagatose 1,6-bisphosphate + ADP (R03236, EC 2.7.1.11, 2.7.1.144). Catalysed by 6-phosphofructokinase 1: SEQ_1011; tagatose 6-phosphate kinase: SEQ_0529.
* D-Tagatose 1,6-bisphosphate <=> Glycerone phosphate + D-Glyceraldehyde 3-phosphate (R01069, EC 4.1.2.40). Catalysed by tagatose 1,6-diphosphate aldolase: SEQ_0864.
* D-Tagatose 6-phosphate <=> D-Tagatose 1,6-bisphosphate. CTP + D-Tagatose 6-phosphate <=> CDP + D-Tagatose 1,6-bisphosphate (R03237, EC 2.7.1.11). Catalysed by 6-phosphofructokinase 1: SEQ_1011.
* D-Tagatose 6-phosphate <=> D-Tagatose 1,6-bisphosphate. UTP + D-Tagatose 6-phosphate <=> UDP + D-Tagatose 1,6-bisphosphate (R03238, EC 2.7.1.11). Catalysed by 6-phosphofructokinase 1: SEQ_1011.
* D-Tagatose 6-phosphate <=> D-Tagatose 1,6-bisphosphate. ITP + D-Tagatose 6-phosphate <=> IDP + D-Tagatose 1,6-bisphosphate (R03239, EC 2.7.1.11). Catalysed by 6-phosphofructokinase 1: SEQ_1011.
* Lactose => alpha-D-Glucose + D-Galactose. Lactose + H2O <=> alpha-D-Glucose + D-Galactose (R01678, EC 3.2.1.23). Catalysed by beta-galactosidase: SEQ_1682.
* alpha-D-Glucose <=> alpha-D-Glucose 6-phosphate. ATP + alpha-D-Glucose <=> ADP + alpha-D-Glucose 6-phosphate (R01786, EC 2.7.1.2). Catalysed by glucokinase: SEQ_0613.
* D-Galactose 6-phosphate <=> D-Tagatose 6-phosphate (R03240, EC 5.3.1.26). Catalysed by galactose-6-phosphate isomerase: SEQ_0527, SEQ_0528.
* Galactan => D-Galactose. Galactan + H2O <=> D-Galactose + Galactan (R01105, EC 3.2.1.23). Catalysed by beta-galactosidase: SEQ_1682; beta-galactosidase: SEQ_1611.
* Sucrose => D-Glucose + D-Fructose. Sucrose + H2O <=> D-Fructose + D-Glucose (R00801, EC 3.2.1.26). Catalysed by beta-fructofuranosidase: SEQ_0430.
* Raffinose => Melibiose. Raffinose + H2O <=> Melibiose + D-Fructose (R02410, EC 3.2.1.26). Catalysed by beta-fructofuranosidase: SEQ_0430.
* Stachyose => D-Gal alpha 1->6D-Gal alpha 1->6D-Glucose. Stachyose + H2O <=> D-Gal alpha 1->6D-Gal alpha 1->6D-Glucose + D-Fructose (R03635, EC 3.2.1.26). Catalysed by beta-fructofuranosidase: SEQ_0430.
* D-Glucose 1-phosphate <=> UDP-glucose. UTP + D-Glucose 1-phosphate <=> Diphosphate + UDP-glucose (R00289, EC 2.7.7.9). Catalysed by UTP--glucose-1-phosphate uridylyltransferase: hasC1 (SEQ_0271), gtaB2 (SEQ_0289).
* D-Glucose 1-phosphate <=> alpha-D-Glucose 6-phosphate (R00959, EC 5.4.2.2). Catalysed by phosphoglucomutase: SEQ_0637, SEQ_1067.
* N-Acetyl-D-galactosamine => N-Acetyl-D-galactosamine 6-phosphate. N-Acetyl-D-galactosamine + Protein N(pi)-phospho-L-histidine <=> N-Acetyl-D-galactosamine 6-phosphate + Protein histidine (R08366, EC 2.7.1.-). Catalysed by N-acetylgalactosamine PTS system EIIA component: SEQ_1485; N-acetylgalactosamine PTS system EIIB component: SEQ_1487; N-acetylgalactosamine PTS system EIIC component: SEQ_1488; N-acetylgalactosamine PTS system EIID component: SEQ_1489.
* D-Galactosamine 6-phosphate => D-Tagatose 6-phosphate. D-Galactosamine 6-phosphate + H2O <=> D-Tagatose 6-phosphate + Ammonia (R08365, EC 3.5.99.-). Catalysed by D-galactosamine 6-phosphate deaminase/isomerase: SEQ_0863.
* D-Galactosamine => D-Galactosamine 6-phosphate. D-Galactosamine + Protein N(pi)-phospho-L-histidine <=> D-Galactosamine 6-phosphate + Protein histidine (R08367, EC 2.7.1.-). Catalysed by N-acetylgalactosamine PTS system EIIA component: SEQ_1485.

Modules complete in this genome:
* Galactose degradation, Leloir pathway, galactose => alpha-D-glucose-1P (M00632)
* UDP-Gal biosynthesis, Gal => UDP-Gal (M00554)
